Cardiolipin Biosynthesis CL(15:1(11Z)/15:1(11Z)/16:0/22:1(11Z)) (SMP0010976, PW011834)

Organism: Saccharomyces cerevisiae
Category: Metabolic

Summary
The biosynthesis of cardiolipin (CL) begins in the endoplasmic reticulum. Glycerone phosphate interacts with an NADPH resulting in the release of NADP and glycerol 3-phosphate. Glycerol 3-phosphate reacts with glycerol-3-phosphate O-acyltransferase resulting in the release of 1-acyl-sn-glycerol 3-phosphate (lysophosphatidic acid or LysoPA). The resulting compound reacts with an acyl-CoA via lysophosphatidate acyltransferase, resulting in the release of a phosphatidic acid (PA or 1,2-diacyl-sn-glycerol 3-phosphate). Phosphatidic acid is transported to the mitochondrial outer membrane. Once in, it gets transported into the mitochondrial inner membrane. The phosphatidic acid reacts with cytidine triphosphate through a phosphatidate cytidyltransferase resulting in the release of a CDP-diacylglycerol (CDP-DG). The resulting compound reacts with a glycerol 3-phosphate through a CDP-diacylglycerol-glycerol-3-phosphate 3-phosphatidyltransferase resulting in the release of cytidine monophosphate and phosphatidylglycerophosphate (PGP). PGP reacts with phosphatidylglycerophosphatase GEP4 resulting in the release of phosphatidylglycerol (PG). PG reacts with a CDP-DG through a cardiolipin synthase resulting in the release of CL and cytidine monophosphate. Cardiolipin remodelling begins with the removal of an acyl chain to form 1-monolysocardiolipin (1-MLCL) via the lipase Cld1p. This is followed by the enzyme Taz1p transferring an acyl chain from a phospholipid (e.g. phosphatidylcholine) to reform cardiolipin.

Proteins
Glycerol-3-phosphate O-acyltransferase 2 (GPT2, P36148); Glycerol-3-phosphate O-acyltransferase 1 (SCT1, P32784); acyl-CoA:lyso-phospholipid acyltransferase (ALE1, Q08548); Probable 1-acyl-sn-glycerol-3-phosphate acyltransferase (SLC1, P33333); Lipase 4 (TGL4, P36165); Lysophosphatidic acid:oleoyl-CoA acyltransferase 1 (LOA1, Q06508); Lipase 5 (TGL5, Q12043); CDP-diacylglycerol--glycerol-3-phosphate 3-phosphatidyltransferase (PGS1, P25578); Phosphatidate cytidylyltransferase, mitochondrial (TAM41, P53230); Phosphatidylglycerophosphatase GEP4, mitochondrial (GEP4, P38812); Protein UPS1, mitochondrial (UPS1, Q05776); Mitochondrial distribution and morphology protein 34 (MDM34, P53083); Phosphatidate cytidylyltransferase (CDS1, P38221); Mitochondrial distribution and morphology protein 35 (MDM35, O60200); Maintenance of mitochondrial morphology protein 1 (MMM1, P41800); Mitochondrial distribution and morphology protein 10 (MDM10, P18409); Mitochondrial distribution and morphology protein 12 (MDM12, Q92328); Cardiolipin synthase (CMP-forming) (CRD1, Q07560); lipase Cldp1 (CENPK1137D_3078, N1P9W4); transacylase Taz1p (CENPK1137D_1833, N1NWI7)

Metabolites
(2E)-Hexadecenoyl-CoA; 1-MLCL(0:0/16:0/16:0/16:0); 1-palmitoylglycerol 3-phosphate; 2-MLCL(16:0/16:0/16:0/0:0); CDP-DG(15:1(11Z)/15:1(11Z)); CDP-DG(16:0/16:0); CL(15:1(11Z)/15:1(11Z)/16:0/22:1(11Z)); Coenzyme A; Cytidine monophosphate; Cytidine triphosphate; Glycerol 3-phosphate; Glycerone phosphate; Hydrogen Ion; NADP; NADPH; PA(15:1(11Z)/15:1(11Z)); PG(15:1(11Z)/15:1(11Z)); PGP(15:1(11Z)/15:1(11Z)); Palmityl-CoA; Phosphate; Pyrophosphate; Water

Reactions and transport
1. Hydrogen Ion + Glycerone phosphate + NADPH => NADP + Glycerol 3-phosphate
2. (2E)-Hexadecenoyl-CoA + Glycerol 3-phosphate => Coenzyme A + 1-palmitoylglycerol 3-phosphate; catalysed by Glycerol-3-phosphate O-acyltransferase (GPT2, SCT1)
3. Palmityl-CoA + 1-palmitoylglycerol 3-phosphate => Coenzyme A + PA(15:1(11Z)/15:1(11Z)); catalysed by oleoyl-CoA: lysophosphatidate acyltransferase (LOA1, ALE1, TGL4, SLC1, TGL5)
4. Transport: PA(15:1(11Z)/15:1(11Z)) [Mitochondrial Outer Membrane] => PA(15:1(11Z)/15:1(11Z)) [Inner Membrane]; transporter: Ups1/Mdm35p heterodimer (UPS1, MDM35)
5. Transport: PA(15:1(11Z)/15:1(11Z)) [Endoplasmic Reticulum] => PA(15:1(11Z)/15:1(11Z)) [Mitochondrial Outer Membrane]; transporter: ERMES COMPLEX (MMM1, MDM12, MDM10, MDM34)
6. Cytidine triphosphate + PA(15:1(11Z)/15:1(11Z)) + Hydrogen Ion => CDP-DG(15:1(11Z)/15:1(11Z)) + Pyrophosphate; catalysed by Phosphatidate cytidylyltransferase (CDS1, TAM41); EC 2.7.7.41
7. CDP-DG(15:1(11Z)/15:1(11Z)) + Glycerol 3-phosphate => Cytidine monophosphate + Hydrogen Ion + PGP(15:1(11Z)/15:1(11Z)); catalysed by CDP-diacylglycerol--glycerol-3-phosphate 3-phosphatidyltransferase (PGS1); EC 2.7.8.5
8. Water + PGP(15:1(11Z)/15:1(11Z)) => PG(15:1(11Z)/15:1(11Z)) + Phosphate; catalysed by Phosphatidylglycerophosphatase GEP4, mitochondrial (GEP4); EC 3.1.3.27
9. PG(15:1(11Z)/15:1(11Z)) + CDP-DG(16:0/16:0) => Cytidine monophosphate + Hydrogen Ion + CL(15:1(11Z)/15:1(11Z)/16:0/22:1(11Z)); catalysed by Cardiolipin synthase (CMP-forming) (CRD1); EC 2.7.8.41
10. CL(15:1(11Z)/15:1(11Z)/16:0/22:1(11Z)) => CL(15:1(11Z)/15:1(11Z)/16:0/22:1(11Z)) (the change is not specified)
11. CL(15:1(11Z)/15:1(11Z)/16:0/22:1(11Z)) => 1-MLCL(0:0/16:0/16:0/16:0); catalysed by lipase Cldp1 (CENPK1137D_3078)
12. 1-MLCL(0:0/16:0/16:0/16:0) => 2-MLCL(16:0/16:0/16:0/0:0)
13. 2-MLCL(16:0/16:0/16:0/0:0) => 2-MLCL(16:0/16:0/16:0/0:0) (the change is not specified)
14. 2-MLCL(16:0/16:0/16:0/0:0) => CL(15:1(11Z)/15:1(11Z)/16:0/22:1(11Z)); catalysed by transacylase Taz1p (CENPK1137D_1833)